GCA_002925905.1 (dienerlab/2026_strain_course): pentose phosphate pathway (non-oxidative branch)
Organism: an organism or community that the file does not name
13 reactions and 6 genes.

reaction | equation | compartment | EC | gene rule | PMID
D-ribose-5-phosphate aldose-ketose-isomerase | ribose-5-phosphate ⇌ D-Ribulose5-phosphate | cytosol | 5.3.1.6 | PRDB01000001_1_590 or PRDB01000015_1_1 | -
D-Ribulose-5-phosphate 3-epimerase | D-Ribulose5-phosphate ⇌ D-Xylulose5-phosphate | cytosol | 5.1.3.1 | PRDB01000004_1_399 | -
D-Fructose 6-phosphate:D-glyceraldehyde-3-phosphate glycolaldehyde transferase | D-fructose-6-phosphate + Glyceraldehyde3-phosphate ⇌ D-Xylulose5-phosphate + D-Erythrose4-phosphate | cytosol | 2.2.1.1 | PRDB01000004_1_18 or PRDB01000014_1_144 | -
Sedoheptulose-7-phosphate:D-glyceraldehyde-3-phosphate glycolaldehyde transferase | Glyceraldehyde3-phosphate + Sedoheptulose7-phosphate ⇌ ribose-5-phosphate + D-Xylulose5-phosphate | cytosol | 2.2.1.1 | PRDB01000004_1_18 or PRDB01000014_1_144 | -
sedoheptulose-7-phosphate:D-glyceraldehyde-3-phosphate glycolaldehydetransferase | ribose-5-phosphate + Aminofructose 6-phosphate ⇌ Sedoheptulose7-phosphate + Iminoerythrose 4-phosphate | cytosol | 2.2.1.1 | PRDB01000004_1_18 or PRDB01000014_1_144 | -
sedoheptulose-7-phosphate:D-glyceraldehyde-3-phosphate glyceronetransferase | Glyceraldehyde3-phosphate + Sedoheptulose7-phosphate ⇌ D-fructose-6-phosphate + D-Erythrose4-phosphate | cytosol | 2.2.1.2 | PRDB01000001_1_956 | -
beta-D-Fructose 6-phosphate:D-glyceraldehyde-3-phosphate glycolaldehyde transferase | Glyceraldehyde3-phosphate + 6-O-phosphonato-beta-D-fructofuranose ⇌ D-Xylulose5-phosphate + D-Erythrose4-phosphate | cytosol | 2.2.1.1 | PRDB01000004_1_18 or PRDB01000014_1_144 | -
D-xylulose-5-phosphate:thiamin diphosphate glycolaldehydetransferase | TPP + D-Xylulose5-phosphate ⇌ Glyceraldehyde3-phosphate + 2-(1,2-Dihydroxyethyl)-TPP | cytosol | 2.2.1.1 | PRDB01000004_1_18 or PRDB01000014_1_144 | -
Sedoheptulose-7-phosphate:D-glyceraldehyde-3-phosphate glycolaldehyde transferase | Glyceraldehyde3-phosphate + Sedoheptulose7-phosphate ⇌ D-Xylulose5-phosphate + alpha-D-Ribose 5-phosphate | cytosol | 2.2.1.1 | PRDB01000004_1_18 or PRDB01000014_1_144 | -
D-ribose-5-phosphate aldose-ketose-isomerase | alpha-D-Ribose 5-phosphate ⇌ D-Ribulose5-phosphate | cytosol | 5.3.1.6 | PRDB01000001_1_590 or PRDB01000015_1_1 | -
sedoheptulose-7-phosphate:D-glyceraldehyde-3-phosphate glycolaldehydetransferase | Aminofructose 6-phosphate + alpha-D-Ribose 5-phosphate ⇌ Sedoheptulose7-phosphate + Iminoerythrose 4-phosphate | cytosol | 2.2.1.1 | PRDB01000004_1_18 or PRDB01000014_1_144 | -
D-Sedoheptulose-7-phosphate:thiamin diphosphate glycolaldehydetransferase | TPP + Sedoheptulose7-phosphate ⇌ ribose-5-phosphate + 2-(1,2-Dihydroxyethyl)-TPP | cytosol | 2.2.1.1 | PRDB01000004_1_18 or PRDB01000014_1_144 | -
D-Sedoheptulose-7-phosphate:thiamin diphosphate glycolaldehydetransferase | TPP + Sedoheptulose7-phosphate ⇌ 2-(1,2-Dihydroxyethyl)-TPP + alpha-D-Ribose 5-phosphate | cytosol | 2.2.1.1 | PRDB01000004_1_18 or PRDB01000014_1_144 | -